Cardiolipin Biosynthesis CL(i-12:0/i-14:0/i-17:0/i-22:0) (SMP0051923, PW052831)

Organism: Homo sapiens
Category: Disease

Summary:
Cardiolipin (CL) is an important component of the inner mitochondrial membrane where it constitutes about 20% of the total lipid composition. It is essential for the optimal function of numerous enzymes that are involved in mitochondrial energy metabolism. (Wikipedia) Cardiolipin biosynthesis occurs mainly in the mitochondria, but there also exists an alternative synthesis route for CDP-diacylglycerol that takes place in the endoplasmic reticulum. This second route may supplement this pathway. All membrane-localized enzymes are coloured dark green in the image. First, dihydroxyacetone phosphate (or glycerone phosphate) from glycolysis is used by the cytosolic enzyme glycerol-3-phosphate dehydrogenase [NAD(+)] to synthesize sn-glycerol 3-phosphate. Second, the mitochondrial outer membrane enzyme glycerol-3-phosphate acyltransferase esterifies an acyl-group to the sn-1 position of sn-glycerol 3-phosphate to form 1-acyl-sn-glycerol 3-phosphate (lysophosphatidic acid or LPA). Third, the enzyme 1-acyl-sn-glycerol-3-phosphate acyltransferase converts LPA into phosphatidic acid (PA or 1,2-diacyl-sn-glycerol 3-phosphate) by esterifying an acyl-group to the sn-2 position of the glycerol backbone. PA is then transferred to the inner mitochondrial membrane to continue cardiolipin synthesis. Fourth, magnesium-dependent phosphatidate cytidylyltransferase catalyzes the conversion of PA into CDP-diacylglycerol. Fifth, CDP-diacylglycerol--glycerol-3-phosphate 3-phosphatidyltransferase synthesizes phosphatidylglycerophosphate (PGP). Sixth, phosphatidylglycerophosphatase and protein-tyrosine phosphatase dephosphorylates PGP to form phosphatidylglycerol (PG). Last, cardiolipin synthase catalyzes the synthesis of cardiolipin by transferring a phosphatidyl group from a second CDP-diacylglycerol to PG. It requires a divalent metal cation cofactor. Newly synthesized cardiolipins undergo remodeling, a process carried out by the enzyme tafazzin. A mutated tafazzin gene disrupts this post-synthetic remodeling and causes Barth syndrome (BTHS), an X-linked human disease (PMID: 16973164). BTHS patients seem to lack acyl specificity and consequently, many potential cardiolipin species can exist (PMID: 16226238).

Steps:
1. NADH + Dihydroxyacetone phosphate + Hydrogen Ion => NAD + Glycerol 3-phosphate; catalyst: Glycerol-3-phosphate dehydrogenase [NAD(+)], cytoplasmic (GPD1)
2. Isododecanoyl-CoA + Glycerol 3-phosphate => Coenzyme A + LPA(i-12:0/0:0); catalyst: Glycerol-3-phosphate acyltransferase 1, mitochondrial (GPAM)
3. LPA(i-12:0/0:0) + Isotetradecanoyl-CoA => Coenzyme A + PA(i-12:0/i-14:0); catalyst: 1-acyl-sn-glycerol-3-phosphate acyltransferase epsilon (AGPAT5)
4. PA(i-12:0/i-14:0) + Cytidine triphosphate => Pyrophosphate + CDP-DG(i-12:0/i-14:0); catalyst: Phosphatidate cytidylyltransferase 2 (CDS2); EC 2.7.7.41
5. Glycerol 3-phosphate + CDP-DG(i-12:0/i-14:0) => Cytidine monophosphate + PGP(i-12:0/i-14:0); catalyst: CDP-diacylglycerol--glycerol-3-phosphate 3-phosphatidyltransferase, mitochondrial (PGS1); EC 2.7.8.5
6. PGP(i-12:0/i-14:0) + Water => PG(i-12:0/i-14:0) + Phosphate; catalyst: Phosphatidylglycerophosphatase and protein-tyrosine phosphatase 1 (PTPMT1)
7. PG(i-12:0/i-14:0) + CDP-DG(i-17:0/i-22:0) => Cytidine monophosphate + CL(i-12:0/i-14:0/i-17:0/i-22:0); catalyst: Cardiolipin synthase (CRLS1)

Linked pathways:
Glycolysis via Dihydroxyacetone phosphate

Proteins:
Phosphatidate cytidylyltransferase 2 (CDS2, O95674); Cardiolipin synthase (CRLS1, Q9UJA2); CDP-diacylglycerol--glycerol-3-phosphate 3-phosphatidyltransferase, mitochondrial (PGS1, Q32NB8); Glycerol-3-phosphate acyltransferase 1, mitochondrial (GPAM, Q9HCL2); Glycerol-3-phosphate dehydrogenase [NAD(+)], cytoplasmic (GPD1, P21695); Phosphatidylglycerophosphatase and protein-tyrosine phosphatase 1 (PTPMT1, Q8WUK0); 1-acyl-sn-glycerol-3-phosphate acyltransferase epsilon (AGPAT5, Q9NUQ2)

Metabolites:
CDP-DG(i-12:0/i-14:0); CDP-DG(i-17:0/i-22:0); CL(i-12:0/i-14:0/i-17:0/i-22:0); Coenzyme A; Cytidine monophosphate; Cytidine triphosphate; Dihydroxyacetone phosphate; Glycerol 3-phosphate; Hydrogen Ion; Isododecanoyl-CoA; Isotetradecanoyl-CoA; LPA(i-12:0/0:0); NAD; NADH; PA(i-12:0/i-14:0); PG(i-12:0/i-14:0); PGP(i-12:0/i-14:0); Phosphate; Pyrophosphate; Water

References:
PMID 16678169, PMID 21173190, PMID 22409430, PMID 18238778, PMID 16460752, PMID 24549054, PMID 7772607, PMID 14702039, PMID 17974005